Sulfur cycle - Burkholderia vietnamiensis LMG 10929
KEGG pathway bve01320
Organism: Burkholderia vietnamiensis LMG 10929 (Prokaryotes > Bacteria > Betaproteobacteria > Burkholderia)
Derived from the reference map by orthology, which does not show that the pathway is active here.
Class: Pathway map

Assimilatory sulfate reduction, sulfate => H2S (module M00176, complete in this genome)
1. Sulfate => Adenylyl sulfate. ATP + Sulfate <=> Diphosphate + Adenylyl sulfate (R00529, EC 2.7.7.4). Catalysed by sulfate adenylyltransferase subunit 1: cysN (AK36_1439); sulfate adenylyltransferase subunit 2: cysD (AK36_1438).
2. Adenylyl sulfate => 3'-Phosphoadenylyl sulfate. ATP + Adenylyl sulfate <=> ADP + 3'-Phosphoadenylyl sulfate (R00509, EC 2.7.1.25). Catalysed by adenylylsulfate kinase: cysC (AK36_78).
3. 3'-Phosphoadenylyl sulfate => Sulfite. Thioredoxin + 3'-Phosphoadenylyl sulfate <=> Thioredoxin disulfide + Sulfite + Adenosine 3',5'-bisphosphate (R02021, EC 1.8.4.8). Catalysed by phosphoadenosine phosphosulfate reductase: AK36_1437.
4. Sulfite => Hydrogen sulfide. Hydrogen sulfide + 3 NADP+ + 3 H2O <=> Sulfite + 3 NADPH + 3 H+ (R00858, EC 1.8.1.2). Catalysed by sulfite reductase (NADPH) flavoprotein alpha-component: AK36_3847; sulfite reductase (NADPH) hemoprotein beta-component: AK36_1435, AK36_5537.

Further reactions
Thiosulfate => Tetrathionate. 2 Thiosulfate + 2 Ferricytochrome c <=> Tetrathionate + 2 Ferrocytochrome c (R00029, EC 1.8.2.2). Catalysed by thiosulfate dehydrogenase: AK36_3912.

Other genes on the map
AK36_3480: thiosulfate dehydrogenase (quinone) large subunit [K16937; EC 1.8.5.2]

Modules complete in this genome
Assimilatory sulfate reduction, sulfate => H2S (M00176)
